EMBL GEMs Cellulosimicrobium cellulans PSBB019: Citric Acid Cycle
Organism: Cellulosimicrobium cellulans PSBB019
14 reactions and 19 genes.
The model file names no subsystems; reactions are grouped by the subsystem or pathway that their identifiers have in BiGG, VMH, KEGG or MetaCyc, so a group may be only a fragment of its pathway.

1. Oxoglutarate dehydrogenase (dihydrolipoamide S-succinyltransferase), EC 2.3.1.61
   CoA + S Succinyldihydrolipoamide => Succinyl-CoA + Dihydrolipoamide  (cytosol)
   Genes: WP_087470761.1 or WP_087472335.1

2. Succinyl-CoA synthetase (ADP-forming), EC 6.2.1.5
   ATP + CoA + Succinate <=> ADP + Phosphate + Succinyl-CoA  (cytosol)
   Genes: WP_087471387.1 and WP_087471388.1

3. Fumarate reductase, EC 1.3.99.1
   2-Demethylmenaquinol 8 + Fumarate => 2-Demethylmenaquinone 8 + Succinate  (cytosol)
   Genes: WP_047233508.1 and WP_087471552.1 and WP_087471553.1 and WP_087471554.1

4. Fumarase, EC 4.2.1.2
   Fumarate + H2O <=> L-Malate  (cytosol)
   Genes: WP_087471518.1

5. Malate dehydrogenase, EC 1.1.1.37
   L-Malate + NAD+ <=> H+ + NADH + Oxaloacetate  (cytosol)
   Genes: WP_087470485.1 or WP_087471407.1 or WP_087471795.1

6. Citrate synthase, EC 2.3.3.3
   Acetyl-CoA + H2O + Oxaloacetate => Citrate + CoA + H+  (cytosol)
   Genes: WP_087469926.1 or WP_087471542.1

7. Aconitase, EC 4.2.1.3
   Citrate <=> Isocitrate  (cytosol)
   Genes: WP_087471906.1

8. Isocitrate dehydrogenase (NADP), EC 1.1.1.42
   Isocitrate + NADP+ <=> 2-Oxoglutarate + CO2 + NADPH  (cytosol)
   Genes: WP_047234064.1

9. 2 oxoglutarate decarboxylase, EC 4.1.1.71
   2-Oxoglutarate + H+ => CO2 + Succinic semialdehyde  (cytosol)
   Genes: WP_087469537.1

10. Citrate lyase, EC 4.1.3.6
   Citrate => Acetate + Oxaloacetate  (cytosol)
   Genes: WP_087472683.1

11. Malate dehydrogenase (ubiquinone 8 as acceptor)
   L-Malate + Ubiquinone-8 => Oxaloacetate + Ubiquinol-8  (cytosol)
   Genes: WP_087469325.1

12. Malate dehydrogenase (menaquinone 8 as acceptor)
   L-Malate + Menaquinone 8 => Menaquinol 8 + Oxaloacetate  (cytosol)
   Genes: WP_087469325.1

13. Fumarate reductase
   Fumarate + Menaquinol 8 => Menaquinone 8 + Succinate  (cytosol)
   Genes: WP_047233508.1 and WP_087471552.1 and WP_087471553.1 and WP_087471554.1

14. Succinate dehydrogenase, EC 1.3.5.1
   FADH2 + Fumarate => FAD + Succinate  (cytosol)
   Genes: WP_047233508.1 and WP_087471552.1 and WP_087471553.1 and WP_087471554.1